Saccharomyces_cerevisiae (Yeast-Species-GEMs, yeastGEM), a genome-scale metabolic model of Saccharomyces cerevisiae: subsystems with one or two reactions

- FMN + H2O => phosphate + riboflavin in the extracellular. acid phosphatase (secreted) (EC 3.1.3.2), encoded by PHO5 or PHO11 or PHO3 or PHO12.
Subsystem: Cell cycle - yeast

- ATP + bicarbonate + urea => ADP + H+ + phosphate + urea-1-carboxylic acid in the cytoplasm. urea carboxylase (EC 3.5.1.54, 6.3.4.6), encoded by DUR12.
- 3 H+ + H2O + urea-1-carboxylic acid => 2 ammonium + 2 CO2 in the cytoplasm. allophanate hydrolase (EC 3.5.1.54, 6.3.4.6), encoded by DUR12.
Subsystem: Atrazine degradation

- beta-D-mannosyldiacetylchitobiosyldiphosphodolichol + GDP-alpha-D-mannose => alpha-D-mannosyl-beta-D-mannosyldiacetylchitobiosyldiphosphodolichol + GDP + H+ in the Golgi. alpha 1,2-mannosyltransferase (EC 2.4.1.-), encoded by KTR4 or KTR3 or KRE2 or YUR1 or KTR2 or KTR5 or KTR1 or KTR6.
- GDP-alpha-D-mannose + N,N'-diacetylchitobiosyldiphosphodolichol => beta-D-mannosyldiacetylchitobiosyldiphosphodolichol + GDP in the cytoplasm. beta-1,4 mannosyltransferase (EC 2.4.1.142), encoded by ALG1.
Subsystem: Various types of N-glycan biosynthesis

- beta-D-mannosyldiacetylchitobiosyldiphosphodolichol + GDP-alpha-D-mannose => alpha-D-mannosyl-beta-D-mannosyldiacetylchitobiosyldiphosphodolichol + GDP + H+ in the Golgi. alpha 1,2-mannosyltransferase (EC 2.4.1.-), encoded by KTR4 or KTR3 or KRE2 or YUR1 or KTR2 or KTR5 or KTR1 or KTR6.
- dolichyl D-mannosyl phosphate => dolichyl phosphate + H+ + mannan in the endoplasmic reticulum. dolichyl-phosphate-mannose--protein mannosyltransferase (EC 2.4.1.109), encoded by (PMT2 and PMT1) or PMT5 or PMT4 or PMT3.
Subsystem: Other types of O-glycan biosynthesis

- dolichyl D-mannosyl phosphate => dolichyl phosphate + H+ + mannan in the endoplasmic reticulum. dolichyl-phosphate-mannose--protein mannosyltransferase (EC 2.4.1.109), encoded by (PMT2 and PMT1) or PMT5 or PMT4 or PMT3.
Subsystem: Mannose type O-glycan biosynthesis

- ATP + L-glutamate => ADP + L-gamma-glutamyl phosphate in the cytoplasm. glutamate 5-kinase (EC 2.7.2.11), encoded by PRO1.
- H+ + L-gamma-glutamyl phosphate + NADPH => L-glutamic 5-semialdehyde + NADP(+) + phosphate in the cytoplasm. glutamate-5-semialdehyde dehydrogenase (EC 1.2.1.41), encoded by PRO2.
Subsystem: Carbapenem biosynthesis

- hydrogen peroxide + TRX1 => 2 H2O + TRX1 disulphide in the peroxisome. hydrogen peroxide reductase (thioredoxin) (EC 1.11.1.15), encoded by (TRX2 and AHP1) or (TRX1 and AHP1).
Subsystem: Sulfur relay system